A KEGG organism pathway
Organism: Perognathus longimembris pacificus (Pacific pocket mouse) (Eukaryotes > Animals > Mammals > Rodents) (part 6 of 13)
Projected from a reference pathway through KEGG orthologs, so not all of it need apply to this organism.

Reaction sequence 100 (genes listed for only part of it)
2) Propenoyl-CoA <=> 3-Hydroxypropionyl-CoA. 3-Hydroxypropionyl-CoA <=> Propenoyl-CoA + H2O (R03045, EC 4.2.1.17). Catalysed by enoyl-CoA hydratase: Echs1; enoyl-CoA hydratase / 3-hydroxyacyl-CoA dehydrogenase / 3,2-trans-enoyl-CoA isomerase: 125351917; enoyl-CoA hydratase / long-chain 3-hydroxyacyl-CoA dehydrogenase: Hadha.
3) 3-Hydroxypropionyl-CoA <=> 3-Hydroxypropanoate. 3-Hydroxypropanoate + CoA <=> 3-Hydroxypropionyl-CoA + H2O (R03158, EC 3.1.2.4). Catalysed by 3-hydroxyisobutyryl-CoA hydrolase: Hibch (125350464).
4) 3-Hydroxypropanoate <=> 3-Oxopropanoate. Reaction R01608. No gene is listed for this step.
5) 3-Oxopropanoate <=> Acetyl-CoA. 3-Oxopropanoate + CoA + NAD+ <=> Acetyl-CoA + CO2 + NADH + H+ (R00705, EC 1.2.1.18, 1.2.1.27). Catalysed by malonate-semialdehyde dehydrogenase (acetylating) / methylmalonate-semialdehyde dehydrogenase: Aldh6a1 (125363527). Alternatively: 3-Oxopropanoate + CoA + NADP+ <=> Acetyl-CoA + CO2 + NADPH + H+ (R00706, EC 1.2.1.18). Catalysed by malonate-semialdehyde dehydrogenase (acetylating) / methylmalonate-semialdehyde dehydrogenase: Aldh6a1.

Reaction sequence 101 (genes listed for only part of it)
1) L-Glutamyl-tRNA(Glu) <=> (S)-4-Amino-5-oxopentanoate. Reaction R04109. No gene is listed for this step.
2) (S)-4-Amino-5-oxopentanoate <=> 5-Aminolevulinate. Reaction R02272. No gene is listed for this step.
3) 5-Aminolevulinate <=> Porphobilinogen. Reaction R00036 (Alad), as in step 2 of reaction sequence 16.
4) Porphobilinogen <=> Hydroxymethylbilane. Reaction R00084 (Hmbs), as in step 3 of reaction sequence 16.
5) Hydroxymethylbilane <=> Uroporphyrinogen III. Reaction R03165 (Uros), as in step 4 of reaction sequence 16.
6) Uroporphyrinogen III <=> Coproporphyrinogen III. Reaction R03197 (Urod), as in step 5 of reaction sequence 16.
7) Coproporphyrinogen III <=> Coproporphyrin III. Coproporphyrinogen III + 3 Oxygen <=> Coproporphyrin III + 3 Hydrogen peroxide (R04178, EC 1.3.3.15). Catalysed by protoporphyrinogen/coproporphyrinogen III oxidase: Ppox.
8) Coproporphyrin III <=> Fe-coproporphyrin III. Fe-coproporphyrin III + 2 H+ <=> Coproporphyrin III + Fe2+ (R11329, EC 4.99.1.9). Catalysed by protoporphyrin/coproporphyrin ferrochelatase: Fech.
9) Fe-coproporphyrin III <=> Heme. Reaction R11522. No gene is listed for this step.

Reaction sequence 102 (genes listed for only part of it)
1) [Protein]-L-serine + UDP-N-acetyl-D-galactosamine <=> Tn antigen. UDP-N-acetyl-D-galactosamine + [Protein]-L-serine <=> UDP + Tn antigen (R05907, EC 2.4.1.41). Catalysed by polypeptide N-acetylgalactosaminyltransferase: Galnt17 (125338508), Galnt7 (125339264), Galntl6 (125339543), Galnt10 (125342190), 125345714, 125345716, Galnt12 (125345722), Galnt11 (125347337), Galnt9 (125347990), Galnt3 (125350601), Galnt13 (125350660), Galnt5 (125350873), Galnt6 (125354769), Galnt14 (125356590), Galnt15 (125358634), Galnt4 (125360508), Galnt18 (125362713), Galnt16 (125363254), Galnt1 (125364247), Galnt2 (125367278).
2) Tn antigen <=> Thomsen-Friedenreich antigen. UDP-D-galactose + Tn antigen <=> UDP + Thomsen-Friedenreich antigen (R05908, EC 2.4.1.122). Catalysed by glycoprotein-N-acetylgalactosamine 3-beta-galactosyltransferase: C1galt1 (125347033), 125353259; C1GALT1-specific chaperone 1: C1galt1c1 (125343845), C1galt1c1l (125356503).
3) Thomsen-Friedenreich antigen <=> (Gal)1 (GalNAc)1 (GlcNAc)1 (Ser/Thr)1. UDP-N-acetyl-D-glucosamine + Thomsen-Friedenreich antigen <=> UDP + G00025 (R05912, EC 2.4.1.102). Catalysed by beta-1,3-galactosyl-O-glycosyl-glycoprotein beta-1,6-N-acetylglucosaminyltransferase: Gcnt1 (125340503); N-acetylglucosaminyltransferase 3, mucin type: Gcnt3 (125340790); beta-1,6-N-acetylglucosaminyltransferase 4: Gcnt4 (125367531).
4) From the product of step 1: Tn antigen <=> (GalNAc)1 (GlcNAc)1 (Ser/Thr)1. Reaction R05909. No gene is listed for this step.
5) (GalNAc)1 (GlcNAc)1 (Ser/Thr)1 <=> (GalNAc)1 (GlcNAc)2 (Ser/Thr)1. UDP-N-acetyl-D-glucosamine + G00028 <=> UDP + G00029 (R05915, EC 2.4.1.148). Catalysed by N-acetylglucosaminyltransferase 3, mucin type: Gcnt3.
6) From the product of step 1: Tn antigen <=> (GalNAc)1 (GlcNAc)1 (Ser/Thr)1. UDP-N-acetyl-D-glucosamine + Tn antigen <=> UDP + G00031 (R05910, EC 2.4.1.102). Catalysed by beta-1,3-galactosyl-O-glycosyl-glycoprotein beta-1,6-N-acetylglucosaminyltransferase: Gcnt1.

Reaction sequence 103 (genes listed for only part of it)
1) Xanthine <=> Urate. Reaction R02103 (Xdh), as in step 7 of reaction sequence 11. Alternatively: Reaction R02107 (Xdh), as in step 7 of reaction sequence 11.
2) Urate <=> 5-Hydroxyisourate. Urate + Oxygen + H2O <=> 5-Hydroxyisourate + Hydrogen peroxide (R02106, EC 1.7.3.3). Catalysed by urate oxidase: 125354346.
3) 5-Hydroxyisourate <=> 5-Hydroxy-2-oxo-4-ureido-2,5-dihydro-1H-imidazole-5-carboxylate. Reaction R06601. No gene is listed for this step.
4) 5-Hydroxy-2-oxo-4-ureido-2,5-dihydro-1H-imidazole-5-carboxylate <=> (S)-Allantoin. 5-Hydroxy-2-oxo-4-ureido-2,5-dihydro-1H-imidazole-5-carboxylate <=> (S)-Allantoin + CO2 (R06604, EC 4.1.1.97). Catalysed by 2-oxo-4-hydroxy-4-carboxy-5-ureidoimidazoline decarboxylase: Urad (125347900).
5) (S)-Allantoin <=> Allantoate. Reaction R02425. No gene is listed for this step.
6) Allantoate <=> Urea. Allantoate + H2O <=> (S)-Ureidoglycolate + Urea (R02422, EC 3.5.3.4). Catalysed by allantoicase: Allc (125356019).

Reaction sequence 104 (genes listed for only part of it)
1) L-Aspartate <=> Iminoaspartate. L-Aspartate + NAD+ <=> Iminoaspartate + NADH + H+ (R07410, EC 1.4.1.21). Catalysed by aspartate dehydrogenase: Aspdh (125338524). Alternatively: L-Aspartate + NADP+ <=> Iminoaspartate + NADPH + H+ (R07407, EC 1.4.1.21). Catalysed by aspartate dehydrogenase: Aspdh.
2) Iminoaspartate <=> Quinolinate. Reaction R04292. No gene is listed for this step.
3) Quinolinate <=> Nicotinate D-ribonucleotide. Reaction R03348 (Qprt), as in step 7 of reaction sequence 23.
4) Nicotinate D-ribonucleotide <=> Deamino-NAD+. Reaction R03005 (Nmnat1, 125355585, Nmnat2), as in step 8 of reaction sequence 23.
5) Deamino-NAD+ <=> NAD+. Reaction R00189 or R00257. No gene is listed for this step.

Reaction sequence 105
1) Octanoyl-[acp] <=> [Lipoyl-carrier protein E2]-N6-octanoyl-L-lysine. Octanoyl-[acp] + Lipoyl-carrier protein E2 <=> [Lipoyl-carrier protein E2]-N6-octanoyl-L-lysine + Acyl-carrier protein (R12427, EC 2.3.1.181). Catalysed by lipoyltransferase 1: Lipt1.
2) [Lipoyl-carrier protein E2]-N6-octanoyl-L-lysine <=> Enzyme N6-(dihydrolipoyl)lysine. [Lipoyl-carrier protein E2]-N6-octanoyl-L-lysine + [Fe-S] cluster scaffold protein carrying a [4Fe-4S]2+ cluster + 2 S-Adenosyl-L-methionine + 2 Reduced [2Fe-2S] ferredoxin + 8 H+ <=> Enzyme N6-(dihydrolipoyl)lysine + [Fe-S] cluster scaffold protein + 2 Hydrogen sulfide + 4 Fe2+ + 2 L-Methionine + 2 5'-Deoxyadenosine + 2 Oxidized [2Fe-2S] ferredoxin (R12423, EC 2.8.1.8). Catalysed by lipoyl synthase: Lias.
3) From the substrate of step 1: Octanoyl-[acp] <=> [Glycine cleavage system H]-N6-octanoyl-L-lysine. Reaction R12428 (Lipt2), as in step 1 of reaction sequence 78.
4) [Glycine cleavage system H]-N6-octanoyl-L-lysine <=> Dihydrolipoylprotein. Reaction R12424 (Lias), as in step 2 of reaction sequence 78.

Reaction sequence 106 (genes listed for only part of it)
1) Acetyl-CoA <=> Malonyl-CoA. ATP + Acetyl-CoA + HCO3- <=> ADP + Orthophosphate + Malonyl-CoA (R00742, EC 6.4.1.2). Catalysed by acetyl-CoA carboxylase / biotin carboxylase 2: Acacb (125349023); acetyl-CoA carboxylase / biotin carboxylase 1: Acaca (125365198).
2) Malonyl-CoA <=> Malonyl-[acyl-carrier protein]. Malonyl-CoA + Acyl-carrier protein <=> CoA + Malonyl-[acyl-carrier protein] (R01626, EC 2.3.1.39). Catalysed by [acyl-carrier-protein] S-malonyltransferase: Mcat (125347104).
3) From the substrate of step 1: Acetyl-CoA <=> Acetyl-[acyl-carrier protein]. Reaction R01624. No gene is listed for this step.
4) Acetyl-[acyl-carrier protein] + Malonyl-[acyl-carrier protein] <=> Acetoacetyl-[acp]. Acetyl-[acyl-carrier protein] + Malonyl-[acyl-carrier protein] <=> Acetoacetyl-[acp] + CO2 + Acyl-carrier protein (R04355, EC 2.3.1.179). Catalysed by 3-oxoacyl-[acyl-carrier-protein] synthase II: Oxsm (125358668).

Reaction sequence 107 (genes listed for only part of it)
1) Phosphatidate <=> CDP-diacylglycerol. CTP + Phosphatidate <=> Diphosphate + CDP-diacylglycerol (R01799, EC 2.7.7.41). Catalysed by phosphatidate cytidylyltransferase: Cds2 (125353287), Cds1 (125364706).
2) CDP-diacylglycerol <=> Phosphatidylserine. Reaction R01800. No gene is listed for this step.
3) Phosphatidylserine <=> Phosphatidylethanolamine. Phosphatidylserine <=> Phosphatidylethanolamine + CO2 (R02055, EC 4.1.1.65). Catalysed by phosphatidylserine decarboxylase: Pisd (125349308).

Further reactions
Acetoacetyl-[acp] <=> (3R)-3-Hydroxybutanoyl-[acyl-carrier protein]. (3R)-3-Hydroxybutanoyl-[acyl-carrier protein] + NADP+ <=> Acetoacetyl-[acp] + NADPH + H+ (R04533, EC 1.1.1.-). Catalysed by carbonyl reductase 4 / 3-oxoacyl-[acyl-carrier protein] reductase beta subunit: Cbr4 (125339451).
(3R)-3-Hydroxybutanoyl-[acyl-carrier protein] <=> But-2-enoyl-[acyl-carrier protein]. (3R)-3-Hydroxybutanoyl-[acyl-carrier protein] <=> But-2-enoyl-[acyl-carrier protein] + H2O (R04428, EC 4.2.1.-). Catalysed by 3-hydroxyacyl-thioester dehydratase, animal type: Htd2 (125358688).
But-2-enoyl-[acyl-carrier protein] <=> Butyryl-[acp]. Butyryl-[acp] + NADP+ <=> But-2-enoyl-[acyl-carrier protein] + NADPH + H+ (R04430, EC 1.3.1.-). Catalysed by mitochondrial enoyl-[acyl-carrier protein] reductase / trans-2-enoyl-CoA reductase: Mecr.
Butyryl-[acp] + Malonyl-[acyl-carrier protein] <=> 3-Oxohexanoyl-[acp]. Butyryl-[acp] + Malonyl-[acyl-carrier protein] <=> 3-Oxohexanoyl-[acp] + CO2 + Acyl-carrier protein (R04952, EC 2.3.1.179). Catalysed by 3-oxoacyl-[acyl-carrier-protein] synthase II: Oxsm.
3-Oxohexanoyl-[acp] <=> (3R)-3-Hydroxyhexanoyl-[acyl-carrier protein]. (3R)-3-Hydroxyhexanoyl-[acyl-carrier protein] + NADP+ <=> 3-Oxohexanoyl-[acp] + NADPH + H+ (R04953, EC 1.1.1.-). Catalysed by carbonyl reductase 4 / 3-oxoacyl-[acyl-carrier protein] reductase beta subunit: Cbr4.
(3R)-3-Hydroxyhexanoyl-[acyl-carrier protein] <=> trans-Hex-2-enoyl-[acp]. (3R)-3-Hydroxyhexanoyl-[acyl-carrier protein] <=> trans-Hex-2-enoyl-[acp] + H2O (R04954, EC 4.2.1.-). Catalysed by 3-hydroxyacyl-thioester dehydratase, animal type: Htd2.
trans-Hex-2-enoyl-[acp] <=> Hexanoyl-[acp]. Hexanoyl-[acp] + NADP+ <=> trans-Hex-2-enoyl-[acp] + NADPH + H+ (R04956, EC 1.3.1.-). Catalysed by mitochondrial enoyl-[acyl-carrier protein] reductase / trans-2-enoyl-CoA reductase: Mecr.
Hexanoyl-[acp] + Malonyl-[acyl-carrier protein] <=> 3-Oxooctanoyl-[acp]. Hexanoyl-[acp] + Malonyl-[acyl-carrier protein] <=> 3-Oxooctanoyl-[acp] + CO2 + Acyl-carrier protein (R04957, EC 2.3.1.179). Catalysed by 3-oxoacyl-[acyl-carrier-protein] synthase II: Oxsm.
3-Oxooctanoyl-[acp] <=> (3R)-3-Hydroxyoctanoyl-[acyl-carrier protein]. (3R)-3-Hydroxyoctanoyl-[acyl-carrier protein] + NADP+ <=> 3-Oxooctanoyl-[acp] + NADPH + H+ (R04536, EC 1.1.1.-). Catalysed by carbonyl reductase 4 / 3-oxoacyl-[acyl-carrier protein] reductase beta subunit: Cbr4.
(3R)-3-Hydroxyoctanoyl-[acyl-carrier protein] <=> trans-Oct-2-enoyl-[acp]. (3R)-3-Hydroxyoctanoyl-[acyl-carrier protein] <=> trans-Oct-2-enoyl-[acp] + H2O (R04537, EC 4.2.1.-). Catalysed by 3-hydroxyacyl-thioester dehydratase, animal type: Htd2.
trans-Oct-2-enoyl-[acp] <=> Octanoyl-[acp]. Octanoyl-[acp] + NADP+ <=> trans-Oct-2-enoyl-[acp] + NADPH + H+ (R04959, EC 1.3.1.-). Catalysed by mitochondrial enoyl-[acyl-carrier protein] reductase / trans-2-enoyl-CoA reductase: Mecr.
Octanoyl-[acp] + Malonyl-[acyl-carrier protein] <=> 3-Oxodecanoyl-[acp]. Octanoyl-[acp] + Malonyl-[acyl-carrier protein] <=> 3-Oxodecanoyl-[acp] + CO2 + Acyl-carrier protein (R04960, EC 2.3.1.179). Catalysed by 3-oxoacyl-[acyl-carrier-protein] synthase II: Oxsm.
3-Oxodecanoyl-[acp] <=> (3R)-3-Hydroxydecanoyl-[acyl-carrier protein]. (3R)-3-Hydroxydecanoyl-[acyl-carrier protein] + NADP+ <=> 3-Oxodecanoyl-[acp] + NADPH (R04534, EC 1.1.1.-). Catalysed by carbonyl reductase 4 / 3-oxoacyl-[acyl-carrier protein] reductase beta subunit: Cbr4.
(3R)-3-Hydroxydecanoyl-[acyl-carrier protein] <=> trans-Dec-2-enoyl-[acp]. (3R)-3-Hydroxydecanoyl-[acyl-carrier protein] <=> trans-Dec-2-enoyl-[acp] + H2O (R04535, EC 4.2.1.-). Catalysed by 3-hydroxyacyl-thioester dehydratase, animal type: Htd2.
trans-Dec-2-enoyl-[acp] <=> Decanoyl-[acp]. Decanoyl-[acp] + NADP+ <=> trans-Dec-2-enoyl-[acp] + NADPH + H+ (R04962, EC 1.3.1.-). Catalysed by mitochondrial enoyl-[acyl-carrier protein] reductase / trans-2-enoyl-CoA reductase: Mecr.
Decanoyl-[acp] + Malonyl-[acyl-carrier protein] <=> 3-Oxododecanoyl-[acp]. Decanoyl-[acp] + Malonyl-[acyl-carrier protein] <=> 3-Oxododecanoyl-[acp] + CO2 + Acyl-carrier protein (R04963, EC 2.3.1.179). Catalysed by 3-oxoacyl-[acyl-carrier-protein] synthase II: Oxsm.
3-Oxododecanoyl-[acp] <=> (3R)-3-Hydroxydodecanoyl-[acyl-carrier protein]. (3R)-3-Hydroxydodecanoyl-[acyl-carrier protein] + NADP+ <=> 3-Oxododecanoyl-[acp] + NADPH + H+ (R04964, EC 1.1.1.-). Catalysed by carbonyl reductase 4 / 3-oxoacyl-[acyl-carrier protein] reductase beta subunit: Cbr4.
(3R)-3-Hydroxydodecanoyl-[acyl-carrier protein] <=> trans-Dodec-2-enoyl-[acp]. (3R)-3-Hydroxydodecanoyl-[acyl-carrier protein] <=> trans-Dodec-2-enoyl-[acp] + H2O (R04965, EC 4.2.1.-). Catalysed by 3-hydroxyacyl-thioester dehydratase, animal type: Htd2.
trans-Dodec-2-enoyl-[acp] <=> Dodecanoyl-[acyl-carrier protein]. Dodecanoyl-[acyl-carrier protein] + NADP+ <=> trans-Dodec-2-enoyl-[acp] + NADPH + H+ (R04725, EC 1.3.1.-). Catalysed by mitochondrial enoyl-[acyl-carrier protein] reductase / trans-2-enoyl-CoA reductase: Mecr.
Dodecanoyl-[acyl-carrier protein] + Malonyl-[acyl-carrier protein] <=> 3-Oxotetradecanoyl-[acp]. Dodecanoyl-[acyl-carrier protein] + Malonyl-[acyl-carrier protein] <=> 3-Oxotetradecanoyl-[acp] + CO2 + Acyl-carrier protein (R04726, EC 2.3.1.179). Catalysed by 3-oxoacyl-[acyl-carrier-protein] synthase II: Oxsm.
3-Oxotetradecanoyl-[acp] <=> (3R)-3-Hydroxytetradecanoyl-[acyl-carrier protein]. (3R)-3-Hydroxytetradecanoyl-[acyl-carrier protein] + NADP+ <=> 3-Oxotetradecanoyl-[acp] + NADPH + H+ (R04566, EC 1.1.1.-). Catalysed by carbonyl reductase 4 / 3-oxoacyl-[acyl-carrier protein] reductase beta subunit: Cbr4.
(3R)-3-Hydroxytetradecanoyl-[acyl-carrier protein] <=> trans-Tetradec-2-enoyl-[acp]. (3R)-3-Hydroxytetradecanoyl-[acyl-carrier protein] <=> trans-Tetradec-2-enoyl-[acp] + H2O (R04568, EC 4.2.1.-). Catalysed by 3-hydroxyacyl-thioester dehydratase, animal type: Htd2.
trans-Tetradec-2-enoyl-[acp] <=> Tetradecanoyl-[acp]. Tetradecanoyl-[acp] + NADP+ <=> trans-Tetradec-2-enoyl-[acp] + NADPH + H+ (R04967, EC 1.3.1.-). Catalysed by mitochondrial enoyl-[acyl-carrier protein] reductase / trans-2-enoyl-CoA reductase: Mecr.
Tetradecanoyl-[acp] + Malonyl-[acyl-carrier protein] <=> 3-Oxohexadecanoyl-[acp]. Tetradecanoyl-[acp] + Malonyl-[acyl-carrier protein] <=> 3-Oxohexadecanoyl-[acp] + CO2 + Acyl-carrier protein (R04968, EC 2.3.1.179). Catalysed by 3-oxoacyl-[acyl-carrier-protein] synthase II: Oxsm.
3-Oxohexadecanoyl-[acp] <=> (3R)-3-Hydroxypalmitoyl-[acyl-carrier protein]. (3R)-3-Hydroxypalmitoyl-[acyl-carrier protein] + NADP+ <=> 3-Oxohexadecanoyl-[acp] + NADPH + H+ (R04543, EC 1.1.1.-). Catalysed by carbonyl reductase 4 / 3-oxoacyl-[acyl-carrier protein] reductase beta subunit: Cbr4.
(3R)-3-Hydroxypalmitoyl-[acyl-carrier protein] <=> trans-Hexadec-2-enoyl-[acp]. (3R)-3-Hydroxypalmitoyl-[acyl-carrier protein] <=> trans-Hexadec-2-enoyl-[acp] + H2O (R04544, EC 4.2.1.-). Catalysed by 3-hydroxyacyl-thioester dehydratase, animal type: Htd2.
trans-Hexadec-2-enoyl-[acp] <=> Hexadecanoyl-[acp]. Hexadecanoyl-[acp] + NADP+ <=> trans-Hexadec-2-enoyl-[acp] + NADPH + H+ (R04970, EC 1.3.1.-). Catalysed by mitochondrial enoyl-[acyl-carrier protein] reductase / trans-2-enoyl-CoA reductase: Mecr.
4alpha-Methyl-5alpha-ergosta-8,14,24(28)-trien-3beta-ol <=> 4alpha-Methylfecosterol. 4alpha-Methyl-5alpha-ergosta-8,14,24(28)-trien-3beta-ol + NADPH + H+ <=> 4alpha-Methylfecosterol + NADP+ (R07483, EC 1.3.1.70). Catalysed by Delta14-sterol reductase: Tm7sf2.
4alpha-Methylfecosterol <=> 24-Methylenelophenol (R07484, EC 5.3.3.5). Catalysed by cholestenol Delta-isomerase: Ebp.
Delta7-Avenasterol <=> 5-Dehydroavenasterol. Delta7-Avenasterol + 2 Ferrocytochrome b5 + Oxygen + 2 H+ <=> 5-Dehydroavenasterol + 2 Ferricytochrome b5 + 2 H2O (R07486, EC 1.14.19.20). Catalysed by Delta7-sterol 5-desaturase: Sc5d.
5-Dehydroavenasterol <=> Isofucosterol (R07487, EC 1.3.1.21). Catalysed by 7-dehydrocholesterol reductase: Dhcr7.
Isofucosterol <=> beta-Sitosterol. Isofucosterol + NADPH + H+ <=> beta-Sitosterol + NADP+ (R07488, EC 1.3.1.-). Catalysed by Delta24-sterol reductase: Dhcr24.
Episterol <=> 5-Dehydroepisterol. Episterol + 2 Ferrocytochrome b5 + Oxygen + 2 H+ <=> 5-Dehydroepisterol + 2 Ferricytochrome b5 + 2 H2O (R07491, EC 1.14.19.20). Catalysed by Delta7-sterol 5-desaturase: Sc5d.
5-Dehydroepisterol <=> 24-Methylenecholesterol (R07492, EC 1.3.1.21). Catalysed by 7-dehydrocholesterol reductase: Dhcr7.
24-Methylenecholesterol <=> Campesterol. 24-Methylenecholesterol + NADPH + H+ <=> Campesterol + NADP+ (R07493, EC 1.3.1.-). Catalysed by Delta24-sterol reductase: Dhcr24.
(3S)-Citramalyl-CoA <=> Acetyl-CoA + Pyruvate (R00237, EC 4.1.3.25). Catalysed by (S)-citramalyl-CoA lyase: Clybl (125347559).
OPC8-CoA <=> trans-2-Enoyl-OPC8-CoA. OPC8-CoA + FAD <=> trans-2-Enoyl-OPC8-CoA + FADH2 (R07888, EC 1.3.3.6). Catalysed by acyl-CoA oxidase: Acox3, Acox1.
3-Oxo-OPC8-CoA <=> OPC6-CoA. OPC6-CoA + Acetyl-CoA <=> CoA + 3-Oxo-OPC8-CoA (R07891, EC 2.3.1.16). Catalysed by acetyl-CoA acyltransferase 1: Acaa1, 125345115.
OPC6-CoA <=> trans-2-Enoyl-OPC6-CoA. OPC6-CoA + FAD <=> trans-2-Enoyl-OPC6-CoA + FADH2 (R07892, EC 1.3.3.6). Catalysed by acyl-CoA oxidase: Acox3, Acox1.
3-Oxo-OPC6-CoA <=> OPC4-CoA. OPC4-CoA + Acetyl-CoA <=> CoA + 3-Oxo-OPC6-CoA (R07895, EC 2.3.1.16). Catalysed by acetyl-CoA acyltransferase 1: Acaa1, 125345115.
OPC4-CoA <=> trans-2-Enoyl-OPC4-CoA. OPC4-CoA + FAD <=> trans-2-Enoyl-OPC4-CoA + FADH2 (R07896, EC 1.3.3.6). Catalysed by acyl-CoA oxidase: Acox3, Acox1.
3-Oxo-OPC4-CoA <=> (+)-7-Isojasmonic acid CoA. (+)-7-Isojasmonic acid CoA + Acetyl-CoA <=> CoA + 3-Oxo-OPC4-CoA (R07899, EC 2.3.1.16). Catalysed by acetyl-CoA acyltransferase 1: Acaa1, 125345115.
Pyruvate <=> Oxaloacetate. ATP + Pyruvate + HCO3- <=> ADP + Orthophosphate + Oxaloacetate (R00344, EC 6.4.1.1). Catalysed by pyruvate carboxylase: Pc (125362661).
Citrate <=> Acetyl-CoA. ATP + Citrate + CoA <=> ADP + Orthophosphate + Acetyl-CoA + Oxaloacetate (R00352, EC 2.3.3.8). Catalysed by ATP citrate (pro-S)-lyase: Acly (125365219).
(2S)-Ethylmalonyl-CoA <=> (2R)-Ethylmalonyl-CoA (R09979, EC 5.1.99.1). Catalysed by methylmalonyl-CoA/ethylmalonyl-CoA epimerase: Mcee.
2-Oxoglutarate <=> L-Glutamate. L-Glutamate + NADP+ + H2O <=> 2-Oxoglutarate + Ammonia + NADPH + H+ (R00248, EC 1.4.1.3). Catalysed by glutamate dehydrogenase (NAD(P)+): Glud1 (125346543), 125348749.
3-Methyl-2-oxobutanoic acid <=> L-Valine. L-Valine + 2-Oxoglutarate <=> 3-Methyl-2-oxobutanoic acid + L-Glutamate (R01214, EC 2.6.1.42). Catalysed by branched-chain amino acid aminotransferase: Bcat2, Bcat1.
(S)-3-Methyl-2-oxopentanoic acid <=> L-Isoleucine. L-Isoleucine + 2-Oxoglutarate <=> (S)-3-Methyl-2-oxopentanoic acid + L-Glutamate (R02199, EC 2.6.1.42). Catalysed by branched-chain amino acid aminotransferase: Bcat2, Bcat1.
D-Glycerate <=> 2-Phospho-D-glycerate. D-Glycerate + ATP <=> 2-Phospho-D-glycerate + ADP (R08572, EC 2.7.1.165). Catalysed by glycerate 2-kinase: Glyctk (125342484).
L-Glutamate <=> L-Glutamyl-tRNA(Glu). tRNA(Glu) + L-Glutamate + ATP <=> L-Glutamyl-tRNA(Glu) + Diphosphate + AMP (R05578, EC 6.1.1.17). Catalysed by glutamyl-tRNA synthetase: Ears2 (125340344); bifunctional glutamyl/prolyl-tRNA synthetase: Eprs1 (125359060).
Malonyl-[acp] methyl ester <=> 3-Ketoglutaryl-[acp] methyl ester. Malonyl-[acp] methyl ester + Malonyl-[acyl-carrier protein] <=> 3-Ketoglutaryl-[acp] methyl ester + CO2 + Acyl-carrier protein (R10115, EC 2.3.1.179). Catalysed by 3-oxoacyl-[acyl-carrier-protein] synthase II: Oxsm.
Glutaryl-[acp] methyl ester <=> 3-Ketopimeloyl-[acp] methyl ester. Glutaryl-[acp] methyl ester + Malonyl-[acyl-carrier protein] <=> 3-Ketopimeloyl-[acp] methyl ester + CO2 + Acyl-carrier protein (R10119, EC 2.3.1.179). Catalysed by 3-oxoacyl-[acyl-carrier-protein] synthase II: Oxsm.
Dodecanoyl-[acyl-carrier protein] <=> Dodecanoic acid. Dodecanoyl-[acyl-carrier protein] + H2O <=> Acyl-carrier protein + Dodecanoic acid (R04014, EC 3.1.2.21). Catalysed by medium-chain acyl-[acyl-carrier-protein] hydrolase: Olah (125367175).
Uridine <=> alpha-D-Ribose 1-phosphate. Uridine + Orthophosphate <=> Uracil + alpha-D-Ribose 1-phosphate (R01876, EC 2.4.2.3). Catalysed by uridine phosphorylase: Upp1 (125346646), Upp2 (125350648).
Riboflavin <=> FMN. ATP + Riboflavin <=> ADP + FMN (R00549, EC 2.7.1.26). Catalysed by riboflavin kinase: Rfk (125340548).
FMN <=> FAD. ATP + FMN <=> Diphosphate + FAD (R00161, EC 2.7.7.2). Catalysed by FAD synthetase: Flad1 (125360002).
5-Methoxy-2-methyl-3-(all-trans-polyprenyl)benzene-1,4-diol <=> 3-Demethylubiquinol. 5-Methoxy-2-methyl-3-(all-trans-polyprenyl)benzene-1,4-diol + Reduced acceptor + Oxygen <=> 3-Demethylubiquinol + Acceptor + H2O (R12067, EC 1.14.99.60). Catalysed by 3-demethoxyubiquinol 3-hydroxylase: Coq7.
L-Cystathionine <=> L-Homocysteine. L-Cystathionine + H2O <=> L-Homocysteine + Ammonia + Pyruvate (R01286, EC 4.4.1.13). Catalysed by kynurenine---oxoglutarate transaminase / cysteine-S-conjugate beta-lyase / glutamine---phenylpyruvate transaminase: Kyat1 (125349996), Kyat3 (125355376).
L-Homocysteine <=> L-Methionine. 5-Methyltetrahydrofolate + L-Homocysteine <=> Tetrahydrofolate + L-Methionine (R00946, EC 2.1.1.13). Catalysed by 5-methyltetrahydrofolate--homocysteine methyltransferase: Mtr (125366863).
Cob(II)yrinate a,c diamide <=> Adenosyl cobyrinate a,c diamide. 2 ATP + 2 Cob(II)yrinate a,c diamide + [Reduced NADPH---hemoprotein reductase] <=> 2 Triphosphate + 2 Adenosyl cobyrinate a,c diamide + [Oxidized NADPH---hemoprotein reductase] (R12184, EC 2.5.1.17). Catalysed by cob(I)alamin adenosyltransferase: Mmab (125349030).
5-Carboxy-2-pentenoyl-CoA <=> (3S)-3-Hydroxyadipyl-CoA. 5-Carboxy-2-pentenoyl-CoA + H2O <=> (3S)-3-Hydroxyadipyl-CoA (R06942, EC 4.2.1.17). Catalysed by enoyl-CoA hydratase: Echs1; enoyl-CoA hydratase / 3-hydroxyacyl-CoA dehydrogenase / 3,2-trans-enoyl-CoA isomerase: 125351917; enoyl-CoA hydratase / long-chain 3-hydroxyacyl-CoA dehydrogenase: Hadha.
(3S)-3-Hydroxyadipyl-CoA <=> 3-Oxoadipyl-CoA. (3S)-3-Hydroxyadipyl-CoA + NAD+ <=> 3-Oxoadipyl-CoA + NADH + H+ (R06941, EC 1.1.1.35). Catalysed by 3-hydroxyacyl-CoA dehydrogenase: Hadh; enoyl-CoA hydratase / 3-hydroxyacyl-CoA dehydrogenase / 3,2-trans-enoyl-CoA isomerase: 125351917.
D-Fructose 6-phosphate <=> D-Mannose 6-phosphate. D-Mannose 6-phosphate <=> D-Fructose 6-phosphate (R00772, EC 5.3.1.8). Catalysed by mannose-6-phosphate isomerase: Mpi (125368492).
L-Galactose <=> L-Galactono-1,4-lactone. L-Galactose + NAD+ <=> L-Galactono-1,4-lactone + NADH + H+ (R07675, EC 1.1.1.122). Catalysed by D-threo-aldose 1-dehydrogenase: Hsd17b14 (125338867).
Oxaloacetate <=> L-Aspartate. L-Aspartate + 2-Oxoglutarate <=> Oxaloacetate + L-Glutamate (R00355, EC 2.6.1.1). Catalysed by aspartate aminotransferase, cytoplasmic: Got1l1, Got1; aspartate aminotransferase, mitochondrial: Got2.
Pyruvate <=> L-Alanine. L-Alanine + 2-Oxoglutarate <=> Pyruvate + L-Glutamate (R00258, EC 2.6.1.2). Catalysed by alanine transaminase: Gpt2 (125358503).
L-Glutamate <=> N-Acetyl-L-glutamate. Acetyl-CoA + L-Glutamate <=> CoA + N-Acetyl-L-glutamate (R00259, EC 2.3.1.1). Catalysed by N-acetylglutamate synthase: Nags (125366376).
7,8-Dihydroneopterin 3'-triphosphate <=> 6-Carboxy-5,6,7,8-tetrahydropterin. 7,8-Dihydroneopterin 3'-triphosphate + H2O <=> 6-Carboxy-5,6,7,8-tetrahydropterin + Acetaldehyde + Triphosphate (R09959, EC 4.1.2.50). Catalysed by 6-pyruvoyltetrahydropterin/6-carboxytetrahydropterin synthase: Pts.
Acetate <=> Acetyl-CoA. ATP + Acetate + CoA <=> AMP + Diphosphate + Acetyl-CoA (R00235, EC 6.2.1.1). Catalysed by acetyl-CoA synthetase: Acss1 (125353182), Acss2 (125353406).
2-Oxo-3-hydroxy-4-phosphobutanoate <=> O-Phospho-4-hydroxy-L-threonine. O-Phospho-4-hydroxy-L-threonine + 2-Oxoglutarate <=> 2-Oxo-3-hydroxy-4-phosphobutanoate + L-Glutamate (R05085, EC 2.6.1.52). Catalysed by phosphoserine aminotransferase: Psat1.
Pyridoxine phosphate <=> Pyridoxal phosphate. Pyridoxine phosphate + Oxygen <=> Hydrogen peroxide + Pyridoxal phosphate (R00278, EC 1.4.3.5). Catalysed by pyridoxamine 5'-phosphate oxidase: Pnpo (125365992).
Thiamin monophosphate <=> Thiamine. Thiamin monophosphate + H2O <=> Thiamine + Orthophosphate (R02135, EC 3.1.3.1, 3.1.3.2). Catalysed by alkaline phosphatase: 125350106, Alpi, Alpl; low molecular weight phosphotyrosine protein phosphatase: 125344498, 125344973, 125363872.
Thiamine <=> Thiamin diphosphate. ATP + Thiamine <=> AMP + Thiamin diphosphate (R00619, EC 2.7.6.2). Catalysed by thiamine pyrophosphokinase: Tpk1 (125347270).
L-Tryptophan <=> Tryptamine. L-Tryptophan <=> Tryptamine + CO2 (R00685, EC 4.1.1.105, 4.1.1.28). Catalysed by aromatic-L-amino-acid/L-tryptophan decarboxylase: Ddc.
2-trans,6-trans-Farnesal <=> Farnesoic acid. 2-trans,6-trans-Farnesal + NAD+ + H2O <=> Farnesoic acid + NADH + H+ (R08146, EC 1.2.1.3). Catalysed by aldehyde dehydrogenase (NAD+): Aldh16a1, Aldh2, Aldh1b1, Aldh3a2.
L-Threonine <=> 2-Oxobutanoate. L-Threonine <=> 2-Oxobutanoate + Ammonia (R00996, EC 4.3.1.19). Catalysed by L-serine/L-threonine ammonia-lyase: Sds (125347981), Sdsl (125349088).
L-Cystathionine <=> L-Cysteine. L-Cystathionine + H2O <=> L-Cysteine + Ammonia + 2-Oxobutanoate (R01001, EC 4.4.1.1). Catalysed by cystathionine gamma-lyase: 125355295, 125355296.
L-Tyrosine <=> Tyramine. L-Tyrosine <=> Tyramine + CO2 (R00736, EC 4.1.1.28). Catalysed by aromatic-L-amino-acid/L-tryptophan decarboxylase: Ddc.
Ammonia <=> L-Glutamine. ATP + L-Glutamate + Ammonia <=> ADP + Orthophosphate + L-Glutamine (R00253, EC 6.3.1.2). Catalysed by glutamine synthetase: Glul (125359085).
(2R)-3-Sulfolactate <=> 3-Sulfopyruvate. (2R)-3-Sulfolactate + NAD+ <=> 3-Sulfopyruvate + NADH + H+ (R07136, EC 1.1.1.37). Catalysed by malate dehydrogenase: Mdh1; malate dehydrogenase: Mdh2.
N-Acetylornithine <=> L-Ornithine. N-Acetylornithine + H2O <=> Acetate + L-Ornithine (R00669, EC 3.5.1.14). Catalysed by aminoacylase: Acy1 (125342698).
L-Aspartate <=> beta-Alanine. L-Aspartate <=> beta-Alanine + CO2 (R00489, EC 4.1.1.11, 4.1.1.15). Catalysed by glutamate decarboxylase: Gad1, Gad2; sulfinoalanine decarboxylase / aspartate 1-decarboxylase: Gadl1 (125353129), Csad (125364203).
Acetoacetate <=> (R)-3-Hydroxybutanoate. (R)-3-Hydroxybutanoate + NAD+ <=> Acetoacetate + NADH + H+ (R01361, EC 1.1.1.30). Catalysed by 3-hydroxybutyrate dehydrogenase: Bdh1 (125351842).
Sarcosine <=> Glycine. Sarcosine + H2O + Oxygen <=> Glycine + Formaldehyde + Hydrogen peroxide (R00610, EC 1.5.3.1). Catalysed by sarcosine oxidase / L-pipecolate oxidase: Pipox (125365488).
L-Serine <=> Pyruvate. L-Serine <=> Pyruvate + Ammonia (R00220, EC 4.3.1.17, 4.3.1.19). Catalysed by L-serine/L-threonine ammonia-lyase: Sds, Sdsl.
Spermine <=> 3-Aminopropanal. Spermine + Oxygen + H2O <=> Spermidine + 3-Aminopropanal + Hydrogen peroxide (R09076, EC 1.5.3.16). Catalysed by spermine oxidase: Smox (125353293).
3-Aminopropanal <=> beta-Alanine. 3-Aminopropanal + NAD+ + H2O <=> beta-Alanine + NADH + H+ (R00904, EC 1.2.1.3, 1.2.1.5). Catalysed by aldehyde dehydrogenase (NAD+): Aldh16a1, Aldh2, Aldh1b1, Aldh3a2; aldehyde dehydrogenase (NAD(P)+): Aldh3b1 (125361318), 125361330, Aldh3a1 (125365555); aldehyde dehydrogenase family 9 member A1: Aldh9a1; aldehyde dehydrogenase family 7 member A1: Aldh7a1.
Caffeine <=> 1,7-Dimethylxanthine. Caffeine + NADPH + Oxygen + H+ <=> 1,7-Dimethylxanthine + NADP+ + Formaldehyde + H2O (R07939, EC 1.14.14.1). Catalysed by cytochrome P450 family 1 subfamily A2: 125368231.
dTDP-glucose <=> dTDP-4-oxo-6-deoxy-D-glucose. dTDP-glucose <=> dTDP-4-oxo-6-deoxy-D-glucose + H2O (R06513, EC 4.2.1.46). Catalysed by dTDP-glucose 4,6-dehydratase: Tgds (125348170).
N-Acetyl-alpha-D-galactosamine 1-phosphate <=> UDP-N-acetyl-D-galactosamine. UTP + N-Acetyl-alpha-D-galactosamine 1-phosphate <=> Diphosphate + UDP-N-acetyl-D-galactosamine (R10183, EC 2.7.7.83). Catalysed by UDP-N-acetylglucosamine/UDP-N-acetylgalactosamine diphosphorylase: 125345284, Uap1l1, Uap1.
Progesterone <=> 11-Deoxycorticosterone. Progesterone + [Reduced NADPH---hemoprotein reductase] + Oxygen <=> 11-Deoxycorticosterone + [Oxidized NADPH---hemoprotein reductase] + H2O (R02213, EC 1.14.14.16). Catalysed by steroid 21-monooxygenase: 125352748.
Glycerone <=> Glycerone phosphate. ATP + Glycerone <=> ADP + Glycerone phosphate (R01011, EC 2.7.1.29). Catalysed by triose/dihydroxyacetone kinase / FAD-AMP lyase (cyclizing): Tkfc (125362346).
L-Arginine <=> Agmatine. L-Arginine <=> Agmatine + CO2 (R00566, EC 4.1.1.19). Catalysed by arginine decarboxylase: Azin2 (125354878).
(S)-Malate <=> Pyruvate + CO2. (S)-Malate + NADP+ <=> Pyruvate + CO2 + NADPH + H+ (R00216, EC 1.1.1.40). Catalysed by malate dehydrogenase (oxaloacetate-decarboxylating)(NADP+): Me1 (125357019), Me3 (125361760).
Sulfate <=> Adenylyl sulfate. ATP + Sulfate <=> Diphosphate + Adenylyl sulfate (R00529, EC 2.7.7.4). Catalysed by 3'-phosphoadenosine 5'-phosphosulfate synthase: Papss1 (125341383), Papss2 (125346320).
Adenylyl sulfate <=> 3'-Phosphoadenylyl sulfate. ATP + Adenylyl sulfate <=> ADP + 3'-Phosphoadenylyl sulfate (R00509, EC 2.7.1.25). Catalysed by 3'-phosphoadenosine 5'-phosphosulfate synthase: Papss1, Papss2.
2,5-Dioxopentanoate <=> 2-Oxoglutarate. 2,5-Dioxopentanoate + NADP+ + H2O <=> 2-Oxoglutarate + NADPH + H+ (R00264, EC 1.2.1.3). Catalysed by aldehyde dehydrogenase (NAD+): Aldh16a1, Aldh2, Aldh1b1, Aldh3a2.
Phenylpyruvate <=> L-Phenylalanine. L-Phenylalanine + 2-Oxoglutarate <=> Phenylpyruvate + L-Glutamate (R00694, EC 2.6.1.1, 2.6.1.5). Catalysed by tyrosine aminotransferase: Tat; aspartate aminotransferase, cytoplasmic: Got1l1, Got1; aspartate aminotransferase, mitochondrial: Got2.
Calcidiol <=> Calcitriol. Calcidiol + 2 Reduced adrenal ferredoxin + 2 H+ + Oxygen <=> Calcitriol + Oxidized adrenal ferredoxin + H2O (R03610, EC 1.14.15.18). Catalysed by calcidiol 1-monooxygenase (25-hydroxyvitamin D3 1alpha-hydroxylase): 125362044.

The pathway described above: Metabolic pathways - Perognathus longimembris pacificus (Pacific pocket mouse)
KEGG pathway plop01100
